Bifidobacterium shunt in Lachnobacterium bovis C6A12
Subsystem of Lachnobacterium_bovis_C6A12_[LacbovC6A12_FD]-draft (thh32/MiMiC2), a genome-scale metabolic model of Lachnobacterium bovis C6A12. It holds 24 reactions and 8 genes.

reaction | equation | compartment | EC | gene rule | PMID
ATP:acetate phosphotransferase | ATP + Acetate ⇌ ADP + Acetylphosphate | cytosol | 2.7.2.15, 2.7.2.1 | scaffold00010_49862_51052 | -
2-phospho-D-glycerate hydro-lyase (phosphoenolpyruvate-forming) | 2-Phospho-D-glycerate ⇌ H2O + Phosphoenolpyruvate | cytosol | 4.2.1.11 | scaffold00006_8074_6827 | -
ATP:pyruvate 2-O-phosphotransferase | H+ + ADP + Phosphoenolpyruvate → Pyruvate + ATP | cytosol | 2.7.1.40 | scaffold00011_50514_51926 | -
GTP:pyruvate 2-O-phosphotransferase | H+ + Phosphoenolpyruvate + GDP → Pyruvate + GTP | cytosol | 2.7.1.40 | scaffold00011_50514_51926 | -
CTP:pyruvate 2-O-phosphotransferase | H+ + Phosphoenolpyruvate + CDP → Pyruvate + CTP | cytosol | 2.7.1.40 | scaffold00011_50514_51926 | -
UTP:pyruvate 2-O-phosphotransferase | H+ + Phosphoenolpyruvate + UDP → Pyruvate + UTP | cytosol | 2.7.1.40 | scaffold00011_50514_51926 | -
ITP:pyruvate 2-O-phosphotransferase | H+ + Phosphoenolpyruvate + IDP → Pyruvate + ITP | cytosol | 2.7.1.40 | scaffold00011_50514_51926 | -
dATP:pyruvate 2-O-phosphotransferase | H+ + Phosphoenolpyruvate + dADP → Pyruvate + dATP | cytosol | 2.7.1.40 | scaffold00011_50514_51926 | -
dGTP:pyruvate 2-O-phosphotransferase | H+ + Phosphoenolpyruvate + dGDP → Pyruvate + dGTP | cytosol | 2.7.1.40 | scaffold00011_50514_51926 | -
NTP:pyruvate O2-phosphotransferase | H+ + Phosphoenolpyruvate + NDP → Pyruvate + NTP | cytosol | 2.7.1.40 | scaffold00011_50514_51926 | -
2-Phospho-D-glycerate 2,3-phosphomutase | 2-Phospho-D-glycerate ⇌ 3-Phosphoglycerate | cytosol | 5.4.2.12 | scaffold00010_16298_17836 | -
ATP:3-phospho-D-glycerate 1-phosphotransferase | ATP + 3-Phosphoglycerate ⇌ ADP + 1,3-Bisphospho-D-glycerate | cytosol | 2.7.2.3 | scaffold00010_13971_15179 | -
D-Glyceraldehyde-3-phosphate:NAD+ oxidoreductase(phosphorylating) | Phosphate + NAD + Glyceraldehyde3-phosphate ⇌ H+ + NADH + 1,3-Bisphospho-D-glycerate | cytosol | 1.2.1.12 | scaffold00010_12826_13827 | -
3-Phospho-D-erythronate hydro-lyase | 3-Phospho-D-erythronate ⇌ H2O + Phosphoenol-4-deoxy-3-tetrulosonate | cytosol | 4.2.1.11 | scaffold00006_8074_6827 | -
D-Fructose 6-phosphate:D-glyceraldehyde-3-phosphate glycolaldehyde transferase | D-fructose-6-phosphate + Glyceraldehyde3-phosphate ⇌ D-Xylulose5-phosphate + D-Erythrose4-phosphate | cytosol | 2.2.1.1 | scaffold00007_99837_98923 | -
Sedoheptulose-7-phosphate:D-glyceraldehyde-3-phosphate glycolaldehyde transferase | Glyceraldehyde3-phosphate + Sedoheptulose7-phosphate ⇌ ribose-5-phosphate + D-Xylulose5-phosphate | cytosol | 2.2.1.1 | scaffold00007_99837_98923 | -
sedoheptulose-7-phosphate:D-glyceraldehyde-3-phosphate glycolaldehydetransferase | ribose-5-phosphate + Aminofructose 6-phosphate ⇌ Sedoheptulose7-phosphate + Iminoerythrose 4-phosphate | cytosol | 2.2.1.1 | scaffold00007_99837_98923 | -
sedoheptulose-7-phosphate:D-glyceraldehyde-3-phosphate glyceronetransferase | Glyceraldehyde3-phosphate + Sedoheptulose7-phosphate ⇌ D-fructose-6-phosphate + D-Erythrose4-phosphate | cytosol | 2.2.1.2 | scaffold00007_101519_100887 | -
beta-D-Fructose 6-phosphate:D-glyceraldehyde-3-phosphate glycolaldehyde transferase | Glyceraldehyde3-phosphate + 6-O-phosphonato-beta-D-fructofuranose ⇌ D-Xylulose5-phosphate + D-Erythrose4-phosphate | cytosol | 2.2.1.1 | scaffold00007_99837_98923 | -
D-xylulose-5-phosphate:thiamin diphosphate glycolaldehydetransferase | TPP + D-Xylulose5-phosphate ⇌ Glyceraldehyde3-phosphate + 2-(1,2-Dihydroxyethyl)-TPP | cytosol | 2.2.1.1 | scaffold00007_99837_98923 | -
Sedoheptulose-7-phosphate:D-glyceraldehyde-3-phosphate glycolaldehyde transferase | Glyceraldehyde3-phosphate + Sedoheptulose7-phosphate ⇌ D-Xylulose5-phosphate + alpha-D-Ribose 5-phosphate | cytosol | 2.2.1.1 | scaffold00007_99837_98923 | -
sedoheptulose-7-phosphate:D-glyceraldehyde-3-phosphate glycolaldehydetransferase | Aminofructose 6-phosphate + alpha-D-Ribose 5-phosphate ⇌ Sedoheptulose7-phosphate + Iminoerythrose 4-phosphate | cytosol | 2.2.1.1 | scaffold00007_99837_98923 | -
D-Sedoheptulose-7-phosphate:thiamin diphosphate glycolaldehydetransferase | TPP + Sedoheptulose7-phosphate ⇌ ribose-5-phosphate + 2-(1,2-Dihydroxyethyl)-TPP | cytosol | 2.2.1.1 | scaffold00007_99837_98923 | -
D-Sedoheptulose-7-phosphate:thiamin diphosphate glycolaldehydetransferase | TPP + Sedoheptulose7-phosphate ⇌ 2-(1,2-Dihydroxyethyl)-TPP + alpha-D-Ribose 5-phosphate | cytosol | 2.2.1.1 | scaffold00007_99837_98923 | -